Path2Models BMID000000140314: Chloroalkane and chloroalkene degradation
Organism: Thermosphaera aggregans (strain DSM 11486 / M11TL)
2 reactions and 1 gene.
The model assigns no subsystems; reactions are grouped by the KEGG pathway of their KEGG reaction, so a group may be only a fragment of its pathway. Arrows are two-way because the pipeline did not curate directions.

1. trans-3-Chloro-2-propene-1-ol:NAD+ oxidoreductase, EC 1.1.1.1
   H(+) + NADH(2-) + trans-3-Chloroallyl aldehyde <=> 3-chloroprop-2-en-1-ol + NAD(+)  (intracellular)
   Genes: TAGG_RS04555
   KEGG R05233

2. cis-3-chloro-2-propene-1-ol:NAD+ oxidoreductase, EC 1.1.1.1
   H(+) + NADH(2-) + cis-3-Chloroallyl aldehyde <=> cis-3-chloroprop-2-en-1-ol + NAD(+)  (intracellular)
   Genes: TAGG_RS04555
   KEGG R05234